One subsystem of 1260223.3 (emmamglass/Bacterial_Pathogens_GENRE_Database), a genome-scale metabolic model of Chlamydia trachomatis IU888: 5 reactions and 5 genes.
The model file names no subsystems; reactions are grouped by the subsystem or pathway that their identifiers have in BiGG, VMH, KEGG or MetaCyc, so a group may be only a fragment of its pathway.
The model names genes by KEGG entries, such as lagg:B0E33_10030. These are probably homologs, not this organism's own genes.

- 4-Guanidinobutanamide + H2O -> 4-Guanidinobutanoate + NH3 in the cytosol. 4-Guanidinobutanamide amidohydrolase (EC 3.5.1.4), encoded by lagg:B0E33_10030 or vei:Veis_0353.
- L-Arginine + H+ <-> Agmatine + CO2 in the cytosol. ARGDC (EC 4.1.1.19), encoded by ctg:E11023_01950.
- (2S,4R)-2-amino-4-hydroxypentanedioate + 2-Oxoglutarate <-> (2R)-2-hydroxy-4-oxopentanedioate + L-Glutamate in the cytosol. L-erythro-4-Hydroxyglutamate:2-oxoglutarate aminotransferase (EC 2.6.1.1, 2.6.1.23), encoded by ctg:E11023_03360.
- Putrescine + Acetyl-CoA -> N-Acetylputrescine + CoA + H+ in the cytosol. Acetyl-Coa:Putrescine N-Acetyltransferase (EC 2.3.1.57), encoded by hli:HLI_15210.
- L-Proline -> H2O in the cytosol. rxn05776 (EC 3.4.11.5), no gene assigned.

Genes: lagg:B0E33_10030, vei:Veis_0353, ctg:E11023_01950, ctg:E11023_03360, hli:HLI_15210

Subsystem: Arginine and proline metabolism